1232659.5 (emmamglass/PATHGENN): Glycerolipid metabolism
Organism: Haemophilus influenzae 2019
5 reactions and 6 genes.
The model file names no subsystems; reactions are grouped by the subsystem or pathway that their identifiers have in BiGG, VMH, KEGG or MetaCyc, so a group may be only a fragment of its pathway.
The model names genes by KEGG entries, such as cohn:KCTCHS21_57100. These are probably homologs, not this organism's own genes.

reaction | equation | compartment | EC | gene rule | PMID
Phosphatidylglycerol:Membrane-Derived-Oligosaccharide-D-Glucose Glycerophosphotransferase | Diglucosyl-diacylglycerol + Phosphatidylglycerol ⇌ Glycerophosphoglycoglycerolipid + 1,2-Diacyl-sn-glycerol | cytosol | 2.7.8.20 | cohn:KCTCHS21_57100 or rub:GBA63_06605 | -
UDPglucose:1,2-diacylglycerol 3-D-glucosyltransferase | 1,2-Diacyl-sn-glycerol + UDP-glucose ⇌ Glcbeta1->3acyl2Gro + UDP | cytosol | 2.4.1.157, 2.4.1.336 | mpz:Marpi_0366 | -
ATP:1,2-diacylglycerol 3-phosphotransferase | ATP + 1,2-Diacyl-sn-glycerol ⇌ ADP + H+ + 1,2-diacyl-sn-glycerol 3-phosphate | cytosol | 2.7.1.107 | hit:NTHI0453 | -
Monoacylglycerol Acylhydrolase | Glyceride + H2O ⇌ Carboxylic acid + H+ + Glycerol | cytosol | 3.1.1.23, 3.1.1.79 | dfd:Desfe_0908 | -
ATP:glycerol 3-phosphotransferase | Glycerol + ATP ⇌ ADP + H+ + Glycerol-3-phosphate | cytosol | 2.7.1.30 | hin:HI0691 | -

Genes: mpz:Marpi_0366, hin:HI0691, cohn:KCTCHS21_57100, rub:GBA63_06605, hit:NTHI0453, dfd:Desfe_0908